AGORA2 Escherichia coli p0305293 15: Drug metabolism
Organism: Escherichia coli p0305293 15
185 reactions and 4 genes.

reaction | equation | compartment | EC | gene rule | PMID
1-hydroxy S-ibuprofen beta-glucuronidase | 1-hydroxy S-ibuprofen-glucuronide + H2O → 1-hydroxy S-ibuprofen + D-glucuronate + H+ | cytosol | - | 1116102.3.1743_56.peg | -
1-OH-midazolam-glucuronide beta-glucuronidase | 1-OH-midazolam-glucuronide + H2O → 1-OH-midazolam + D-glucuronate | cytosol | - | 1116102.3.1743_56.peg | -
2-hydroxy-atorvastatin-acyl-glucuronide beta-glucuronidase | 2-hydroxy-atorvastatin-acyl-glucuronide + H2O → 2-hydroxy-atorvastatin-acid / ortho-hydroxy-atorvastatin acid + D-glucuronate + H+ | cytosol | - | 1116102.3.1743_56.peg | -
2-hydroxy-atorvastatin-lactone-glucuronide beta-glucuronidase | 2-hydroxy-atorvastatin-lactone-glucuronide + H2O → 2-hydroxy-atorvastatin-lactone / ortho-hydroxy-atorvastatin lactone + D-glucuronate | cytosol | - | 1116102.3.1743_56.peg | -
2-hydroxy-S-ibuprofen beta-glucuronidase | 2-hydroxy S-ibuprofen-glucuronide + H2O → 2-hydroxy-S-ibuprofen + D-glucuronate + H+ | cytosol | - | 1116102.3.1743_56.peg | -
2-Hydroxy Carbamazepine Glucuronide beta-glucuronidase | 2-Hydroxy Carbamazepine Glucuronide + H2O → 2-Hydroxycarbamazepine + D-glucuronate | cytosol | - | 1116102.3.1743_56.peg | -
2-Hydroxymetronidazole Glucuronide beta-glucuronidase | 2-Hydroxymetronidazole Glucuronide + H2O → 2-Hydroxymetronidazole + D-glucuronate | cytosol | - | 1116102.3.1743_56.peg | -
3-hydroxy S-ibuprofen beta-glucuronidase | 3-hydroxy S-ibuprofen-glucuronide + H2O → 3-hydroxy S-ibuprofen + D-glucuronate + H+ | cytosol | - | 1116102.3.1743_56.peg | -
3-Hydroxy Carbamazepine Glucuronide beta-glucuronidase | 3-Hydroxy Carbamazepine Glucuronide + H2O → 3-Hydroxycarbamazepine + D-glucuronate | cytosol | - | 1116102.3.1743_56.peg | -
3-Hydroxydesloratadine Glucuronide beta-glucuronidase | 3-Hydroxydesloratadine Glucuronide + H2O → 3-Hydroxydesloratadine + D-glucuronate | cytosol | - | 1116102.3.1743_56.peg | -
3-Hydroxy N-Desethylamiodarone Glucuronide (3-Hydroxy_MDEA_Glc) (M15) beta-glucuronidase | 3-Hydroxy N-Desethylamiodarone Glucuronide (3-Hydroxy_MDEA_Glc) (M15) + H2O → 3-Hydroxy N-Desethylamiodarone (3-Hydroxy_MDEA) (M8) + D-glucuronate | cytosol | - | 1116102.3.1743_56.peg | -
3-Hydroxymorphinan O-Glucuronide beta-glucuronidase | 3-Hydroxymorphinan O-Glucuronide + H2O → 3-Hydroxymorphinan + D-glucuronate | cytosol | - | 1116102.3.1743_56.peg | -
4-Dehydroxytempol 1-O-Glucuronide beta-glucuronidase | 4-Dehydroxytempol 1-O-Glucuronide + H2O → 4-Dehydroxytempol + D-glucuronate + H+ | cytosol | - | 1116102.3.1743_56.peg | -
4-OH-midazolam-glucuronide beta-glucuronidase | 4-OH-midazolam-glucuronide + H2O → 4-OH-midazolam + D-glucuronate | cytosol | - | 1116102.3.1743_56.peg | -
4-Hydroxydiclofenac Glucuronide beta-glucuronidase | 4-Hydroxydiclofenac Glucuronide + H2O → 4-Hydroxydiclofenac + D-glucuronate + H+ | cytosol | - | 1116102.3.1743_56.peg | -
4-Hydroxybenzyl Ketoprofen Glucuronide beta-glucuronidase | 4-Hydroxybenzyl Ketoprofen Glucuronide + H2O → 4-Hydroxybenzyl Ketoprofen + D-glucuronate + H+ | cytosol | - | 1116102.3.1743_56.peg | -
4-Hydroxy Levamisole Glucuronide beta-glucuronidase | 4-Hydroxy Levamisole Glucuronide + H2O → 4-Hydroxy Levamisole (M1) + D-glucuronate | cytosol | - | 1116102.3.1743_56.peg | -
4-Hydroxymethamphetamine Glucuronide beta-glucuronidase | 4-Hydroxymethamphetamine Glucuronide + H2O → 4-Hydroxymethamphetamine + D-glucuronate + H+ | cytosol | - | 1116102.3.1743_56.peg | -
4-Hydroxypropranolol Glucuronide beta-glucuronidase | 4-Hydroxypropranolol Glucuronide + H2O → 4-Hydroxypropanolol + D-glucuronate | cytosol | - | 1116102.3.1743_56.peg | -
4-Hydroxy Triazolam Glucuronide beta-glucuronidase | 4-Hydroxy Triazolam Glucuronide + H2O → 4-Hydroxytriazolam + D-glucuronate | cytosol | - | 1116102.3.1743_56.peg | -
4-Hydroxyvoriconazole Glucuronide beta-glucuronidase | 4-Hydroxyvoriconazole Glucuronide + H2O → 4-Hydroxyvoriconazole + D-glucuronate + H+ | cytosol | - | 1116102.3.1743_56.peg | -
Dihydrouracil Dehydrogenase (NADP) (5,6-dihydro-fluorouracil) | 5,6-Dihydro-5-fluorouracil + NADP+ ⇌ 5-Fluorouracil + H+ + NADPH | cytosol | - | 1116102.3.2299_36.peg | -
5-hydroxy-fluvastatin-glucuronide beta-glucuronidase | 5-hydroxy-fluvastatin-glucuronide + H2O → 5-hydroxy-fluvastatin + D-glucuronate | cytosol | - | 1116102.3.1743_56.peg | -
5-Hydroxy-Sulfapyridine-O-Glucuronide beta-glucuronidase | 5-Hydroxy-Sulfapyridine-O-Glucuronide + H2O → 5-Hydroxy-Sulfapyridine + D-glucuronate + H+ | cytosol | - | 1116102.3.1743_56.peg | -
6-beta-OH-gliclazide-glucuronide beta-glucuronidase | 6-beta-OH-gliclazide-glucuronide + H2O → 6-beta-OH-gliclazide + D-glucuronate | cytosol | - | 1116102.3.1743_56.peg | -
6-hydroxy-fluvastatin-glucuronide beta-glucuronidase | 6-hydroxy-fluvastatin-glucuronide + H2O → 6-hydroxy-fluvastatin + D-glucuronate | cytosol | - | 1116102.3.1743_56.peg | -
7-beta-OH-gliclazide beta-glucuronidase | 7-beta-OH-gliclazide-glucuronide + H2O → 7-beta-OH-gliclazide + D-glucuronate | cytosol | - | 1116102.3.1743_56.peg | -
7-hydroxy-Efavirenz Glucuronide beta-glucuronidase | 7-hydroxy-Efavirenz Glucuronide + H2O → 7-hydroxy-Efavirenz + D-glucuronate + H+ | cytosol | - | 1116102.3.1743_56.peg | -
8 14-Dihydroxyefavirenz Glucuronide beta-glucuronidase | 8,14-Dihydroxyefavirenz Glucuronide + H2O → 8,14-Dihydroxyefavirenz + D-glucuronate + H+ | cytosol | - | 1116102.3.1743_56.peg | -
8-hydroxy-Efavirenz Glucuronide beta-glucuronidase | 8-hydroxy-Efavirenz Glucuronide + H2O → 8-hydroxy-Efavirenz + D-glucuronate + H+ | cytosol | - | 1116102.3.1743_56.peg | -
5-aminosalicylic acid acetylation | 5-Aminosalicylic Acid (Mesalamine) + Acetyl-CoA → N-Acetyl-5-Aminosalicylic Acid + CoA | cytosol | - | 1116102.3.3807_48.peg | -
Acetaminophen glucuronide beta-glucuronidase | Acetaminophen glucuronide + H2O → acetaminophen/ paracetamol + D-glucuronate | cytosol | - | 1116102.3.1743_56.peg | -
Acetaminophen Glucuronide beta-glucuronidase | Acetaminophen Glucuronide + H2O → acetaminophen/ paracetamol + D-glucuronate | cytosol | - | 1116102.3.1743_56.peg | -
Acetyl 4-Aminobenzoylglycine Glucuronide beta-glucuronidase | Acetyl 4-Aminobenzoylglycine Glucuronide + H2O → Acetyl 4-Aminobenzoylglycine + D-glucuronate | cytosol | - | 1116102.3.1743_56.peg | -
Glycerone Phosphate Phosphohydrolase (Fostamatinib), periplasmatic | O2 [periplasm] + R788 (Fostamatinib) [periplasm] → CO2 [periplasm] + H+ [cytosol] + phosphate [cytosol] + R406 [periplasm] | several | - | - | -
4-Hydroxyalprazolam Glucuronide beta-glucuronidase | 4-Hydroxyalprazolam Glucuronide + H2O → 4-Hydroxyalprazolam + D-glucuronate | cytosol | - | 1116102.3.1743_56.peg | -
Alpha-Hydroxyalprazolam Glucuronide beta-glucuronidase | Alpha-Hydroxyalprazolam Glucuronide + H2O → Alpha-Hydroxyalprazolam + D-glucuronate | cytosol | - | 1116102.3.1743_56.peg | -
Desmethylalfentanil Glucuronide (AM14 Glucuronide) beta-glucuronidase | Desmethylalfentanil Glucuronide (AM14 Glucuronide) + H2O → Desmethylalfentanil (AM14) + D-glucuronate + H+ | cytosol | - | 1116102.3.1743_56.peg | -
AM1c-glucuronide (cyclosporine) beta-glucuronidase | AM1c-glucuronide (cyclosporine) + H2O → AM1c (cyclosporine) + D-glucuronate | cytosol | - | 1116102.3.1743_56.peg | -
N-(4-Hydroxyphenyl)Propanamide Glucuronide (AM5 Glucuronide) beta-glucuronidase | N-(4-Hydroxyphenyl)Propanamide Glucuronide (AM5 Glucuronide) + H2O → N-(4-Hydroxyphenyl)Propanamide (AM5) + D-glucuronate + H+ | cytosol | - | 1116102.3.1743_56.peg | -
Desmethylnoralfentanil Glucuronide (AM6 Glucuronide) beta-glucuronidase | Desmethylnoralfentanil Glucuronide (AM6 Glucuronide) + H2O → Desmethylnoralfentanil (AM6) + D-glucuronate + H+ | cytosol | - | 1116102.3.1743_56.peg | -
Carboxylamiodarone Glucuronide (M19) beta-glucuronidase | Carboxylamiodarone Glucuronide (M19) + H2O → Carboxylamiodarone (M12) + D-glucuronate + H+ | cytosol | - | 1116102.3.1743_56.peg | -
Amiodarone Glucuronide (M16) beta-glucuronidase | Amiodarone Glucuronide (M16) + H2O → Amiodarone + D-glucuronate + H+ | cytosol | - | 1116102.3.1743_56.peg | -
Amantadine M6 Glucuronide beta-glucuronidase | Amantadine M6 Glucuronide + H2O → Oxidation Product Of M3 M6 + D-glucuronate | cytosol | - | 1116102.3.1743_56.peg | -
4-Aminobenzoylglycine Glucuronide beta-glucuronidase | 4-Aminobenzoylglycine Glucuronide + H2O → 4-Aminobenzoylglycine + D-glucuronate | cytosol | - | 1116102.3.1743_56.peg | -
atorvastatin-acyl-glucuronide / G2 beta-glucuronidase | atorvastatin-acyl-glucuronide / G2 → atorvastatin-lactone + D-glucuronate | cytosol | - | 1116102.3.1743_56.peg | -
atorvastatin-ether-glucuronide -G1 beta-glucuronidase | atorvastatin-ether-glucuronide -G1 + 2 H2O → atorvastatin-acid + 2 D-glucuronate | cytosol | - | 1116102.3.1743_56.peg | -
atorvastatin-lactone-ether-glucuronide / G3 beta-glucuronidase | atorvastatin-lactone-ether-glucuronide / G3 + H2O → atorvastatin-lactone + D-glucuronate | cytosol | - | 1116102.3.1743_56.peg | -
Bis-(P-Hydroxy-Phenyl)-Pyridyl-2-Methane Glucuronide beta-glucuronidase | Bis-(P-Hydroxy-Phenyl)-Pyridyl-2-Methane Glucuronide + H2O → (Bis-(P-Hydroxyphenyl)-Pyridyl-2-Methane + D-glucuronate + H+ | cytosol | - | 1116102.3.1743_56.peg | -
BILR M10 beta-glucuronidase | BILR M10 + H2O → BILR 355 + D-glucuronate + H+ | cytosol | - | 1116102.3.1743_56.peg | -
BILR M12 beta-glucuronidase | BILR M12 + H2O → BILR M7 + D-glucuronate + H+ | cytosol | - | 1116102.3.1743_56.peg | -
BILR M15 beta-glucuronidase | BILR M15 + H2O → BILR M14 + D-glucuronate + H+ | cytosol | - | 1116102.3.1743_56.peg | -
BILR M16 beta-glucuronidase | BILR M16 + H2O → BILR 355 + D-glucuronate + H+ | cytosol | - | 1116102.3.1743_56.peg | -
Bosentan Glucuronide beta-glucuronidase | Bosentan Glucuronide + H2O → Bosentan + D-glucuronate + H+ | cytosol | - | 1116102.3.1743_56.peg | -
Benzoic Acid Glucuronide beta-glucuronidase | Benzoic Acid Glucuronide + H2O → benzoate + D-glucuronate + H+ | cytosol | - | 1116102.3.1743_56.peg | -
Chloramphenicol Microbiota nitroreduction, periplasmatic | Chloramphenicol [periplasm] + H+ [cytosol] + NADPH [cytosol] ⇌ H2O [cytosol] + NADP+ [cytosol] + Nitrosochloramphenicol [periplasm] | several | - | - | -
S-carboxy ibuprofen beta-glucuronidase | S-carboxy ibuprofen glucuronide + H2O → S-carboxy ibuprofen + D-glucuronate + H+ | cytosol | - | 1116102.3.1743_56.peg | -
Carbamazepine Glucuronide beta-glucuronidase | Carbamazepine Glucuronide + H2O → Carbamazepine + D-glucuronate | cytosol | - | 1116102.3.1743_56.peg | -
Cytochrome Cbb3 oxidase (Ubiquinol), periplasmatic | 4 H+ [cytosol] + 0.5 O2 [cytosol] + Ubiquinol-8 [cytosol] → H2O [cytosol] + 4 H+ [periplasm] + Ubiquinone-8 [cytosol] | several | - | - | -
CD6168 Glucuronide beta-glucuronidase | CD6168 Glucuronide + H2O → CD6168 + D-glucuronate + 2 H+ | cytosol | - | 1116102.3.1743_56.peg | -
Chloramphenicol 3-Glucuronide beta-glucuronidase | Chloramphenicol 3-Glucuronide + H2O → Chloramphenicol + D-glucuronate | cytosol | - | 1116102.3.1743_56.peg | -
Carboxycelecoxib Glucuronide beta-glucuronidase | Carboxycelecoxib Glucuronide + H2O → Carboxycelecoxib + D-glucuronate + H+ | cytosol | - | 1116102.3.1743_56.peg | -
Celecoxib Glucuronide beta-glucuronidase | Celecoxib Glucuronide + H2O → Celecoxib + D-glucuronate | cytosol | - | 1116102.3.1743_56.peg | -
Clopidogrel Acyl-Beta-D-Glucuronide beta-glucuronidase | Clopidogrel Acyl-Beta-D-Glucuronide + H2O → Clopidogrel Carboxylic Acid + D-glucuronate | cytosol | - | 1116102.3.1743_56.peg | -
cerivastatin-M1-glucuronide beta-glucuronidase | cerivastatin-M1-glucuronide + H2O → cerivastatin-M1 + D-glucuronate | cytosol | - | 1116102.3.1743_56.peg | -
cerivastatin-M23-glucuronide beta-glucuronidase | cerivastatin-M23-glucuronide + H2O → cerivastatin-M23 + D-glucuronate | cytosol | - | 1116102.3.1743_56.peg | -
Clonazepam Microbiota nitroreduction, periplasmatic | Clonazepam [periplasm] + 3 H+ [cytosol] + 3 NADPH [cytosol] ⇌ 7-Aminoclonazepam [periplasm] + 2 H2O [cytosol] + 3 NADP+ [cytosol] | several | - | - | -
Deaminated Amiodarone Glucuronide (M14) beta-glucuronidase | Deaminated Amiodarone Glucuronide (M14) + H2O → Deaminated Amiodarone (M5) + D-glucuronate | cytosol | - | 1116102.3.1743_56.peg | -
Diclofenac Acyl Glucuronide beta-glucuronidase | Diclofenac Acyl Glucuronide + H2O → Diclofenac + D-glucuronate + H+ | cytosol | - | 1116102.3.1743_56.peg | -
Di-N-Desethylamiodarone Glucuronide Conjugate (DDEA_Glc) beta-glucuronidase | Di-N-Desethylamiodarone Glucuronide Conjugate (DDEA_Glc) + H2O → Di-N-Desethylamiodarone (DDEA) + D-glucuronate | cytosol | - | 1116102.3.1743_56.peg | -
Desmethylastemozole Glucuronide beta-glucuronidase | Desmethylastemozole Glucuronide + H2O → Desmethylastemizole + D-glucuronate | cytosol | - | 1116102.3.1743_56.peg | -
Digoxin 16-Glucuronide beta-glucuronidase | Digoxin 16-Glucuronide + H2O → Digoxin + D-glucuronate + H+ | cytosol | - | 1116102.3.1743_56.peg | -
Deleobuvir Glucuronide beta-glucuronidase | Deleobuvir Glucuronide + H2O → Deleobuvir + D-glucuronate + 2 H+ | cytosol | - | 1116102.3.1743_56.peg | -
Donepezil Metabolite M11 beta-glucuronidase | Donepezil Metabolite M11 + H2O → 6-O-Desmethyldonepezil + D-glucuronate | cytosol | - | 1116102.3.1743_56.peg | -
Donepezil Metabolite M12 beta-glucuronidase | Donepezil Metabolite M12 + H2O → 5-O-Desmethyl Donepezil + D-glucuronate | cytosol | - | 1116102.3.1743_56.peg | -
Donepezil Metabolite M13 beta-glucuronidase | Donepezil Metabolite M13 + H2O → Donepezil Metabolite M9 + D-glucuronate | cytosol | - | 1116102.3.1743_56.peg | -
Donepezil Metabolite M14 beta-glucuronidase | Donepezil Metabolite M14 + H2O → Donepezil Metabolite M9 + D-glucuronate | cytosol | - | 1116102.3.1743_56.peg | -
Etravarine Dihydroxylated Glucuronide beta-glucuronidase | Etravarine Dihydroxylated Glucuronide + H2O → Etravarine Dihydroxylated (M4, M5, M6) + D-glucuronate + H+ | cytosol | - | 1116102.3.1743_56.peg | -
Dihydroxyvoriconazole Glucuronide beta-glucuronidase | Dihydroxyvoriconazole Glucuronide + H2O → Dihydroxyvoriconazole + D-glucuronate + H+ | cytosol | - | 1116102.3.1743_56.peg | -
Dextrorphan O-Glucuronide beta-glucuronidase | Dextrorphan O-Glucuronide + H2O → Dextrorphan + D-glucuronate + H+ | cytosol | - | 1116102.3.1743_56.peg | -
Efavirenz Glucuronide beta-glucuronidase | Efavirenz Glucuronide + H2O → Efavirenz + D-glucuronate + H+ | cytosol | - | 1116102.3.1743_56.peg | -
Eltrombopag Glucuronide (M2) beta-glucuronidase | Eltrombopag Glucuronide (M2) + H2O → Eltrombopag + D-glucuronate + H+ | cytosol | - | 1116102.3.1743_56.peg | -
Eltrombopag M4 (Glucuronide Conjugate) beta-glucuronidase | Eltrombopag M4 (Glucuronide Conjugate) + H2O → D-glucuronate + H+ + Sb_Y (Intermediate Of M4) | cytosol | - | 1116102.3.1743_56.peg | -
Estradiol-17-glucuronide beta-glucuronidase | 17beta-estradiol 3-glucosiduronic acid + H2O → Estradiol c + D-glucuronate + H+ | cytosol | - | 1116102.3.1743_56.peg | -
Estriol-16-glucuronide beta-glucuronidase | 16-Glucuronide-estriol + H2O → Estriol c + D-glucuronate + H+ | cytosol | - | 1116102.3.1743_56.peg | -
Estrone-3-glucuronide beta-glucuronidase | estrone 3-glucosiduronic acid + H2O → Estrone cytosol + D-glucuronate + H+ | cytosol | - | 1116102.3.1743_56.peg | -
Ezetimibe Glucuronide beta-glucuronidase | Ezetimibe Glucuronide + H2O → Ezetimibe + D-glucuronate | cytosol | - | 1116102.3.1743_56.peg | -
Cytosine Deaminase (5-Fluorocytosine) | 5-Fluorocytosine + H2O + H+ → 5-Fluorouracil + Ammonium | cytosol | - | 1116102.3.312.peg | -
Cytosine Deaminase (5-Fluorocytosine), periplasmatic | 5-Fluorocytosine + H2O + H+ → 5-Fluorouracil + Ammonium | periplasm | - | - | -
fluvstatin-glucuronide beta-glucuronidase | fluvstatin-glucuronide + H2O → fluvastatin + D-glucuronate | cytosol | - | 1116102.3.1743_56.peg | -
des-isopropyl-dihydro-fluvastatin-tetranor-glucuronide beta-glucuronidase | des-isopropyl-dihydro-fluvastatin-tetranor-glucuronide + H2O → des-isopropyl-dihydro-fluvastatin-tetranor + D-glucuronate | cytosol | - | 1116102.3.1743_56.peg | -
Galantamine Glucuronide beta-glucuronidase | Galantamine Glucuronide + H2O → D-glucuronate + Galantamine | cytosol | - | 1116102.3.1743_56.peg | -
Gemfibrozil 1-O-Beta-Glucuronide beta-glucuronidase | Gemfibrozil 1-O-Beta-Glucuronide + H2O → D-glucuronate + Gemfibrozil + H+ | cytosol | - | 1116102.3.1743_56.peg | -
M3 Glucuronide beta-glucuronidase | M3 Glucuronide + H2O → D-glucuronate + Gemfibrozil M3 (Benzoic Acid Metabolite) + H+ | cytosol | - | 1116102.3.1743_56.peg | -
M2 Glucuronide beta-glucuronidase | M2 Glucuronide + H2O → D-glucuronate + Gemfibrozil M2 (Benzyl Alcohol Metabolite) + H+ | cytosol | - | 1116102.3.1743_56.peg | -
M1 Glucuronide beta-glucuronidase | M1 Glucuronide + H2O → D-glucuronate + Gemfibrozil M1 (4-Ring Hydroxylated Metabolite) + H+ | cytosol | - | 1116102.3.1743_56.peg | -
glucuronide-thiomethyl-acetaminophen conjugate beta-glucuronidase | glucuronide-thiomethyl-acetaminophen conjugate + H2O → D-glucuronate + thiomethyl-conjugate-acetaminophen | cytosol | - | 1116102.3.1743_56.peg | -
H+/K+ Gastric/Non-Gastric P-ATPase And ABC ATPase, periplasmatic | ATP [cytosol] + H2O [cytosol] + potassium [periplasm] → ADP [cytosol] + H+ [periplasm] + potassium [cytosol] + phosphate [cytosol] | several | 3.6.3.10, 3.6.3.12 | - | -
Hesperetin 3 7-Diglucuronide beta-glucuronidase | H2O + Hesperetin 3,7-Diglucuronide → D-glucuronate + Hesperetin 7-O-Glucuronide (Aglycone Of Hesperidin) | cytosol | - | 1116102.3.1743_56.peg | -
Hesperetin 7-O-Glucuronide (Aglycone Of Hesperidin) beta-glucuronidase | H2O + Hesperetin 7-O-Glucuronide (Aglycone Of Hesperidin) → D-glucuronate + Hesperetin | cytosol | - | 1116102.3.1743_56.peg | -
Hesperetin 3 7-Diglucuronide beta-glucuronidase | H2O + Hesperetin 3,7-Diglucuronide → D-glucuronate + Hesperetin 3-O-Glucuronide (Aglycone Of Hesperidin) | cytosol | - | 1116102.3.1743_56.peg | -
Hesperetin 3-O-Glucuronide (Aglycone Of Hesperidin) beta-glucuronidase | H2O + Hesperetin 3-O-Glucuronide (Aglycone Of Hesperidin) → D-glucuronate + Hesperetin | cytosol | - | 1116102.3.1743_56.peg | -
Hesperetin 3-O-Glucuronide 7-Sulfate beta-glucuronidase | H2O + Hesperetin 3-O-Glucuronide 7-Sulfate → D-glucuronate + H+ + Hesperetin 7-O-Sulfate | cytosol | - | 1116102.3.1743_56.peg | -
Hesperetin 7-O-Glucuronide 3-Sulfate beta-glucuronidase | H2O + Hesperetin 7-O-Glucuronide 3-Sulfate → D-glucuronate + H+ + Hesperetin 3-O-Sulfate | cytosol | - | 1116102.3.1743_56.peg | -
ibuprofen acyl glucuronide beta-glucuronidase | H2O + ibuprofen acyl glucuronide → D-glucuronate + H+ + ibuprofen-S | cytosol | - | 1116102.3.1743_56.peg | -
Indomethacin Glucuronide beta-glucuronidase | H2O + Indomethacin Glucuronide → D-glucuronate + H+ + Indomethacin | cytosol | - | 1116102.3.1743_56.peg | -
Indanyl Glucuronide M1 beta-glucuronidase | H2O + Indanyl Glucuronide M1 → D-glucuronate + H+ + Indinavir | cytosol | - | 1116102.3.1743_56.peg | -
5-aminosalicylic acid acetylation | Acetyl-CoA + Isoniazid ⇌ N-Acetylisoniazid + CoA | cytosol | - | 1116102.3.3807_48.peg | -
Isosorbide 5-Mononitrate 2-Beta-D-Glucuronide beta-glucuronidase | H2O + Isosorbide 5-Mononitrate 2-Beta-D-Glucuronide → D-glucuronate + Isosorbide 5-Mononitrate | cytosol | - | 1116102.3.1743_56.peg | -
Ketoprofen Glucuronide beta-glucuronidase | H2O + Ketoprofen Glucuronide → D-glucuronate + H+ + Ketoprofen (2-(3-Benzoylphenyl)Propionic Acid) | cytosol | - | 1116102.3.1743_56.peg | -
Losartan-N1-glucuronide beta-glucuronidase | H2O + Losartan-N1-glucuronide → D-glucuronate + H+ + Losartan | cytosol | - | 1116102.3.1743_56.peg | -
Losartan-M4 (glucuronide derivative) beta-glucuronidase | H2O + Losartan-M4 (glucuronide derivative) → D-glucuronate + H+ + Losartan-E3174/ losartan-M6 | cytosol | - | 1116102.3.1743_56.peg | -
Losartan-N2-glucuronide / Losartan-M7 beta-glucuronidase | H2O + Losartan-N2-glucuronide / Losartan-M7 → D-glucuronate + H+ + Losartan | cytosol | - | 1116102.3.1743_56.peg | -
Midazolam-glucuronide beta-glucuronidase | H2O + Midazolam-Glucuronide → D-glucuronate + H+ + Midazolam | cytosol | - | 1116102.3.1743_56.peg | -
Midazolam Glucuronide beta-glucuronidase | H2O + Midazolam Glucuronide → D-glucuronate + Midazolam | cytosol | - | 1116102.3.1743_56.peg | -
Misonidazole Glucuronide beta-glucuronidase | H2O + Misonidazole Glucuronide → D-glucuronate + Misonidazole | cytosol | - | 1116102.3.1743_56.peg | -
Morphine 3-Glucuronide beta-glucuronidase | H2O + Morphine 3-Glucuronide → D-glucuronate + H+ + Morphine | cytosol | - | 1116102.3.1743_56.peg | -
Morphine 6-Glucuronide beta-glucuronidase | H2O + Morphine 6-Glucuronide → D-glucuronate + H+ + Morphine | cytosol | - | 1116102.3.1743_56.peg | -
Metronidazole Beta-D-Glucuronide beta-glucuronidase | H2O + Metronidazole Beta-D-Glucuronide → D-glucuronate + Metronidazole | cytosol | - | 1116102.3.1743_56.peg | -
Nisoldipine (M5) Glucuronide beta-glucuronidase | H2O + Nisoldipine (M5) Glucuronide → D-glucuronate + H+ + Nisoldipine (M5) | cytosol | - | 1116102.3.1743_56.peg | -
Norverapamil Glucuronide beta-glucuronidase | H2O + H+ + Norverapamil Glucuronide → D-glucuronate + Norverapamil | cytosol | - | 1116102.3.1743_56.peg | -
beta-glucuronidase reaction product export Norverapamil, periplasmatic | Norverapamil [cytosol] → Norverapamil [periplasm] | several | - | - | -
Nitrazepam Microbiota nitroreduction, periplasmatic | 3 H+ [periplasm] + 3 NADPH [cytosol] + Nitrazepam, Benzalin, Neozepam [periplasm] ⇌ 7-Amino Nitrozepam [periplasm] + 2 H2O [periplasm] + 3 NADP+ [cytosol] | several | - | - | -
N-Hydroxylated Phenacetin Glucuronide beta-glucuronidase | N-Hydroxylated Phenacetin Glucuronide + H2O → N-Hydroxylated Phenacetin + D-glucuronate | cytosol | - | 1116102.3.1743_56.peg | -
O-Desmethylepigalantamine Glucuronide beta-glucuronidase | H2O + O-Desmethylepigalantamine Glucuronide → D-glucuronate + O-Desmethylepigalantamine | cytosol | - | 1116102.3.1743_56.peg | -
O-Desmethylgalantamine Glucuronide beta-glucuronidase | H2O + O-Desmethylgalantamine Glucuronide → D-glucuronate + O-Desmethylgalantamine | cytosol | - | 1116102.3.1743_56.peg | -
Etravarine Monohydroxylated Glucuronide (M7) beta-glucuronidase | H2O + Etravarine Monohydroxylated Glucuronide (M7) → D-glucuronate + H+ + Etravarine Monohydroxylated (M1, M2, M3) | cytosol | - | 1116102.3.1743_56.peg | -
Phenobarbital O-Glucuronide beta-glucuronidase | H2O + Phenobarbital O-Glucuronide → D-glucuronate + P-Hydroxyphenobarbital | cytosol | - | 1116102.3.1743_56.peg | -
3-(3-Hydroxyphenyl)Propionate Glucuronide beta-glucuronidase | H2O + 3-(3-Hydroxyphenyl)Propionate Glucuronide → D-glucuronate + p-hydroxyphenylpropionic acid | cytosol | - | 1116102.3.1743_56.peg | -
Phenacetin Glucuronide beta-glucuronidase | H2O + Phenacetin Glucuronide → N-Hydroxylated Phenacetin + D-glucuronate | cytosol | - | 1116102.3.1743_56.peg | -
Probenecid Acyl Beta-D-Glucuronide beta-glucuronidase | H2O + Probenecid Acyl Beta-D-Glucuronide → D-glucuronate + H+ + Probenecid | cytosol | - | 1116102.3.1743_56.peg | -
Prontosil Glucuronide beta-glucuronidase | H2O + Prontosil Glucuronide → D-glucuronate + Prontosil | cytosol | - | 1116102.3.1743_56.peg | -
Propranolol Glucuronide beta-glucuronidase | H2O + Propranolol Glucuronide → D-glucuronate + Propranolol | cytosol | - | 1116102.3.1743_56.peg | -
Paroxetine Mii Glucuronide beta-glucuronidase | H2O + Paroxetine Mii Glucuronide → D-glucuronate + H+ + Paroxetine Mii | cytosol | - | 1116102.3.1743_56.peg | -
Paroxetine Mi Glucuronide beta-glucuronidase | H2O + Paroxetine Mi Glucuronide → D-glucuronate + H+ + Paroxetine Mi | cytosol | - | 1116102.3.1743_56.peg | -
pitavastatin-glucuronide beta-glucuronidase | 2 H2O + pitavastatin-glucuronide → 2 D-glucuronate + 2 H+ + pitavastatin | cytosol | - | 1116102.3.1743_56.peg | -
pravastatin glucuronide beta-glucuronidase | H2O + pravastatin glucuronide → D-glucuronate + pravastatin | cytosol | - | 1116102.3.1743_56.peg | -
Lactam N-Glucuronide Of R406 beta-glucuronidase | H2O + Lactam N-Glucuronide Of R406 → D-glucuronate + H+ + R406 | cytosol | - | 1116102.3.1743_56.peg | -
Glucuronide R529 beta-glucuronidase | H2O + Glucuronide R529 → D-glucuronate + H+ + R529 | cytosol | - | 1116102.3.1743_56.peg | -
Regorafenib-glucuronide beta-glucuronidase | H2O + regorafenib-N-ß-glucuronide → D-glucuronate + H+ + Regorafenib | cytosol | - | 1116102.3.1743_56.peg | -
Repaglinide Acyl-Beta-D-Glucuronide beta-glucuronidase | H2O + Repaglinide Acyl-Beta-D-Glucuronide → D-glucuronate + H+ + Repaglinide | cytosol | - | 1116102.3.1743_56.peg | -
SKF 104557 Carbamyl Glucuronide beta-glucuronidase | H2O + SKF 104557 Carbamyl Glucuronide → CO2 + D-glucuronate + H+ + SKF 104557 (N-Despropyl Ropinirole) | cytosol | - | 1116102.3.1743_56.peg | -
SKF 96990 Glucuronide beta-glucuronidase | H2O + SKF 96990 Glucuronide → D-glucuronate + SKF 96990 | cytosol | - | 1116102.3.1743_56.peg | -
SKF 89124 Glucuronide beta-glucuronidase | H2O + SKF 89124 Glucuronide → D-glucuronate + Hydroxy Ropinirole | cytosol | - | 1116102.3.1743_56.peg | -
rosuvastatin-glucuronide beta-glucuronidase | 2 H2O + rosuvastatin-glucuronide → 2 D-glucuronate + 2 H+ + rosuvastatin | cytosol | - | 1116102.3.1743_56.peg | -
R-6-Hydroxywarfarin Glucuronate beta-glucuronidase | R-6-Hydroxywarfarin Glucuronate + H2O → R-6-Hydroxywarfarin + D-glucuronate + 2 H+ | cytosol | - | 1116102.3.1743_56.peg | -
R-7-Hydroxy Warfarin Glucuronate beta-glucuronidase | R-7-Hydroxy Warfarin Glucuronate + H2O → R-7-Hydroxywarfarin + D-glucuronate + 2 H+ | cytosol | - | 1116102.3.1743_56.peg | -
R-8-Hydroxywarfarin Glucuronate beta-glucuronidase | R-8-Hydroxywarfarin Glucuronate + H2O → R-8-Hydroxywarfarin + D-glucuronate + 2 H+ | cytosol | - | 1116102.3.1743_56.peg | -
SCH 488128 beta-glucuronidase | H2O + SCH 488128 → Ezetimibe + D-glucuronate | cytosol | - | 1116102.3.1743_56.peg | -
SCH 57871 Glucuronide beta-glucuronidase | H2O + SCH 57871 Glucuronide → D-glucuronate + SCH 57871 | cytosol | - | 1116102.3.1743_56.peg | -
Selenate reductase (2-demethylmenaquinone), periplasmatic | 2-Demethylmenaquinol 8 [cytosol] + selenate [periplasm] → 2-Demethylmenaquinone 8 [cytosol] + H2O [periplasm] + selenite [periplasm] | several | - | - | -
Selenate reductase (Menaquinol), periplasmatic | Menaquinol 8 [cytosol] + selenate [periplasm] → H2O [periplasm] + Menaquinone 8 [cytosol] + selenite [periplasm] | several | - | - | -
Nw 1689 Acyl Glucuronide beta-glucuronidase | H2O + Nw 1689 Acyl Glucuronide → D-glucuronate + H+ + Nw 1689 (N-Dealkylated Safinamide) | cytosol | - | 1116102.3.1743_56.peg | -
Sulfathiazole Glucuronide beta-glucuronidase | H2O + Sulfathiazole Glucuronide → D-glucuronate + Sulfathiazole | cytosol | - | 1116102.3.1743_56.peg | -
simvastatin-acyl-glucuronide beta-glucuronidase | H2O + simvastatin-acyl-glucuronide → D-glucuronate + H+ + simvastatin dihydroxy acid form | cytosol | - | 1116102.3.1743_56.peg | -
2-Sulfamoylacetylphenol Glucuronide beta-glucuronidase | H2O + 2-Sulfamoylacetylphenol Glucuronide → D-glucuronate + H+ + 2-Sulfamoylacetylphenol | cytosol | - | 1116102.3.1743_56.peg | -
SN38 glucuronide beta-glucuronidase | H2O + SN38 glucuronide → D-glucuronate + H+ + SN-38 | cytosol | - | 1116102.3.1743_56.peg | -
Sulfinpyrazone Glucuronide beta-glucuronidase | H2O + Sulfinpyrazone Glucuronide → D-glucuronate + Sulfinpyrazone | cytosol | - | 1116102.3.1743_56.peg | -
Sulfinpyrazone Sulfone Glucuronide beta-glucuronidase | H2O + Sulfinpyrazone Sulfone Glucuronide → D-glucuronate + Sulfinpyrazone Sulfone | cytosol | - | 1116102.3.1743_56.peg | -
Sitagliptin M3 (Ether Glucuronide Conjugate Of A Hydroxylated Derivative) beta-glucuronidase | H2O + Sitagliptin M3 (Ether Glucuronide Conjugate Of A Hydroxylated Derivative) → D-glucuronate + Sitagliptin | cytosol | - | 1116102.3.1743_56.peg | -
Sitagliptin M4 (N-Carbomyl Glucuronide Conjugate) beta-glucuronidase | H2O + H+ + Sitagliptin M4 (N-Carbomyl Glucuronide Conjugate) → CO2 + D-glucuronate + Sitagliptin | cytosol | - | 1116102.3.1743_56.peg | -
S-4-Hydroxywarfarin Glucuronate beta-glucuronidase | S-4-Hydroxywarfarin Glucuronate + H2O → S-4-Hydroxywarfarin + D-glucuronate + 2 H+ | cytosol | - | 1116102.3.1743_56.peg | -
S-6-Hydroxywarfarin Glucuronate beta-glucuronidase | S-6-Hydroxywarfarin Glucuronate + H2O → S-6-Hydroxywarfarin + D-glucuronate + 2 H+ | cytosol | - | 1116102.3.1743_56.peg | -
N-(2-Methyl-3-Chlorophenyl)-Anthranilic Acid beta-glucuronidase | H2O + N-(2-Methyl-3-Chlorophenyl)-Anthranilic Acid → D-glucuronate + H+ + Tolfenamic Acid | cytosol | - | 1116102.3.1743_56.peg | -
Troglitazone Glucuronide beta-glucuronidase | H2O + Troglitazone Glucuronide → D-glucuronate + Troglitazone | cytosol | - | 1116102.3.1743_56.peg | -
NAD(P) transhydrogenase, periplasmatic | 2 H+ [periplasm] + NADH [cytosol] + NADP+ [cytosol] → 2 H+ [cytosol] + NAD+ [cytosol] + NADPH [cytosol] | several | 1.6.1.1 | - | -
N-(2-Hydroxymethyl-3-Chlorophenyl)-Anthranilic Acid beta-glucuronidase | H2O + N-(2-Hydroxymethyl-3-Chlorophenyl)-Anthranilic Acid → D-glucuronate + H+ + Tolfenamic Acid 2 | cytosol | - | 1116102.3.1743_56.peg | -
N-(2-Hydroxymethyl-3-Chloro-4-Hydroxyphenyl)-Anthranilic Acid beta-glucuronidase | H2O + N-(2-Hydroxymethyl-3-Chloro-4-Hydroxyphenyl)-Anthranilic Acid → D-glucuronate + H+ + Tolfenamic Acid 2A | cytosol | - | 1116102.3.1743_56.peg | -
N-(2-Formyl-3-Chlorophenyl) Anthranilic Acid beta-glucuronidase | H2O + N-(2-Formyl-3-Chlorophenyl) Anthranilic Acid → D-glucuronate + H+ + Tolfenamic Acid 3 | cytosol | - | 1116102.3.1743_56.peg | -
Tolfenamic Acid M4A beta-glucuronidase | H2O + Tolfenamic Acid M4A → D-glucuronate + H+ + Tolfenamic Acid 1A | cytosol | - | 1116102.3.1743_56.peg | -
N-(2-Methyl-3- Chloro-4-Hydroxyphenyl)-Anthranilic Acid beta-glucuronidase | H2O + N-(2-Methyl-3- Chloro-4-Hydroxyphenyl)-Anthranilic Acid → D-glucuronate + H+ + Tolfenamic Acid 1A | cytosol | - | 1116102.3.1743_56.peg | -
Tolfenamic Acid M5A beta-glucuronidase | H2O + Tolfenamic Acid M5A → D-glucuronate + Tolfenamic Acid 1B | cytosol | - | 1116102.3.1743_56.peg | -
Tolfenamic Acid M5B beta-glucuronidase | H2O + Tolfenamic Acid M5B → D-glucuronate + N-(2-Methyl-3-Chloro-5-Hydroxyphenyl)-Anthranilic Acid | cytosol | - | 1116102.3.1743_56.peg | -
N-(2-Methyl-3-Chloro-5-Hydroxyphenyl)-Anthranilic Acid beta-glucuronidase | H2O + N-(2-Methyl-3-Chloro-5-Hydroxyphenyl)-Anthranilic Acid → D-glucuronate + H+ + Tolfenamic Acid 1B | cytosol | - | 1116102.3.1743_56.peg | -
N-(2-Carboxy-3-Chlorophenyl)-Anthranilic Acid beta-glucuronidase | H2O + N-(2-Carboxy-3-Chlorophenyl)-Anthranilic Acid → D-glucuronate + H+ + Tolfenamic Acid 4 | cytosol | - | 1116102.3.1743_56.peg | -
N-(2-Methyl-3-Chloro-4-Metoxyphenyl)-Anthranilic Acid beta-glucuronidase | H2O + N-(2-Methyl-3-Chloro-4-Metoxyphenyl)-Anthranilic Acid → D-glucuronate + H+ + Tolfenamic Acid 1X | cytosol | - | 1116102.3.1743_56.peg | -
Telmisartan Glucuronide beta-glucuronidase | H2O + Telmisartan Glucuronide → D-glucuronate + H+ + Telmisartan | cytosol | - | 1116102.3.1743_56.peg | -
Tolcapone N-Acetyl Amino Glucuronide beta-glucuronidase | H2O + Tolcapone N-Acetyl Amino Glucuronide → D-glucuronate + Tolcapone N-Acetyl Amino Metabolite | cytosol | - | 1116102.3.1743_56.peg | -
Tolcapone Amine Glucuronide beta-glucuronidase | H2O + Tolcapone Amine Glucuronide → D-glucuronate + Tolcapone Amine Derivative | cytosol | - | 1116102.3.1743_56.peg | -
Tolcapone 3-Beta-D-Glucuronide beta-glucuronidase | H2O + Tolcapone 3-Beta-D-Glucuronide → D-glucuronate + Tolcapone | cytosol | - | 1116102.3.1743_56.peg | -
Tempol 1-O-Glucuronide And 4-O-Glucoside beta-glucuronidase | H2O + Tempol 1-O-Glucuronide And 4-O-Glucoside → D-glucuronate + H+ + Tempol 4-O-Glucoside | cytosol | - | 1116102.3.1743_56.peg | -
Tempol 4-O-Glucuronide beta-glucuronidase | H2O + Tempol 4-O-Glucuronide → D-glucuronate + H+ + Tempol Hydroxylamine | cytosol | - | 1116102.3.1743_56.peg | -
thiomethyl-sulphoxide-acetaminophen-glucuronide beta-glucuronidase | H2O + thiomethyl-sulphoxide-acetaminophen-glucuronide → D-glucuronate + thiomethyl-sulphoxide-conjugate-acetaminophen | cytosol | - | 1116102.3.1743_56.peg | -
Eltrombopag M3 (Glucuronide Conjugate) beta-glucuronidase | 2 S-Adenosyl-L-homocysteine + Eltrombopag M3 (Glucuronide Conjugate) + 4 H+ + 2 NADH → 2 S-Adenosyl-L-methionine + D-glucuronate + 2 NAD+ + Sb-611855 (Intermediate Of M3) | cytosol | - | 1116102.3.1743_56.peg | -
glucuronide-conjugate of 3-methoxy-acetaminophen beta-glucuronidase | S-Adenosyl-L-methionine + glucuronide-conjugate of 3-methoxy-acetaminophen + H2O → 3-methoxy-acetaminophen + S-Adenosyl-L-homocysteine + D-glucuronate + H+ | cytosol | - | 1116102.3.1743_56.peg | -